One subsystem of Path2Models BMID000000141206, a genome-scale metabolic model of Bacillus subtilis subsp. spizizenii (strain ATCC 23059 / NRRL B-14472 / W23): 14 reactions and 10 genes.
The model assigns no subsystems; reactions are grouped by the KEGG pathway of their KEGG reaction, so a group may be only a fragment of its pathway. Arrows are two-way because the pipeline did not curate directions.

- H(+) + hydrogen peroxide + Iminoaspartate ⇌ dioxygen + L-aspartate(1-) in the intracellular. L-aspartate:oxygen oxidoreductase (EC 1.4.3.16), encoded by BSUW23_13495.
- H(+) + H(+) + Iminoaspartate + NADPH ⇌ L-aspartate(1-) + NADP(+) in the intracellular. L-aspartate:NADP+ oxidoreductase (deaminating) (EC 1.4.1.21), encoded by BSUW23_13495.
- H(+) + H(+) + NADH(2-) + Iminoaspartate ⇌ L-aspartate(1-) + NAD(+) in the intracellular. L-aspartate:NAD+ oxidoreductase (deaminating) (EC 1.4.1.21), encoded by BSUW23_13495.
- H(+) + diphosphate(3-) + AMP + NAD(+) ⇌ NH4(+) + ATP + deamido-NAD(2-) in the intracellular. deamido-NAD+:ammonia ligase (AMP-forming) (EC 6.3.1.5, 6.3.5.1), encoded by BSUW23_01600.
- H(+) + nicotinate beta-D-ribonucleotide + ATP ⇌ diphosphate(3-) + deamido-NAD(2-) in the intracellular. ATP:nicotinamide-nucleotide adenylyltransferase (EC 2.7.7.1, 2.7.7.18), encoded by BSUW23_12720.
- H2O + ATP + deamido-NAD(2-) + L-glutamine zwitterion ⇌ H(+) + diphosphate(3-) + AMP + NAD(+) + L-glutamate in the intracellular. Deamido-NAD+:L-glutamine amido-ligase (AMP-forming) (EC 6.3.1.5, 6.3.5.1), encoded by BSUW23_01600.
- H(+) + ATP + beta-nicotinamide D-ribonucleotide ⇌ diphosphate(3-) + NAD(+) in the intracellular. ATP:nicotinamide-nucleotide adenylyltransferase (EC 2.7.7.1, 2.7.7.18), encoded by BSUW23_12720.
- H(+) + NADP(+) + ADP ⇌ ATP + NAD(+) in the intracellular. ATP:NAD+ 2'-phosphotransferase (EC 2.7.1.23), encoded by BSUW23_05870 or BSUW23_14310.
- NADPH + NAD(+) ⇌ NADH(2-) + NADP(+) in the intracellular. NADPH:NAD+ oxidoreductase (EC 1.6.1.1, 1.6.1.2), encoded by BSUW23_05870 or BSUW23_14310.
- 2 H(+) + 5-phosphoribosyl diphosphate + quinolinate(2-) ⇌ diphosphate(3-) + CO(2) + nicotinate beta-D-ribonucleotide in the intracellular. Nicotinate-nucleotide:pyrophosphate phosphoribosyltransferase (carboxylating) (EC 2.4.2.19), encoded by BSUW23_13490.
- H(+) + nicotinate + 5-phosphoribosyl diphosphate ⇌ diphosphate(3-) + nicotinate beta-D-ribonucleotide in the intracellular. Nicotinate D-ribonucleotide:diphosphate phosphoribosyltransferase (EC 2.4.2.11), encoded by BSUW23_15440.
- Iminoaspartate + glycerone phosphate ⇌ 2 H2O + quinolinate(2-) + phosphate in the intracellular. glycerone phosphate:iminosuccinate alkyltransferase (cyclizing) (EC 2.5.1.72), encoded by BSUW23_13485.
- H(+) + nicotinate + alpha-D-ribose 1-phosphate(2-) ⇌ beta-D-ribosylnicotinate + phosphate in the intracellular. Nicotinate D-ribonucleoside:orthophosphate ribosyltransferase (EC 2.4.2.1), encoded by BSUW23_10490 or BSUW23_11535.
- H(+) + nicotinamide + alpha-D-ribose 1-phosphate(2-) ⇌ beta-nicotinamide D-riboside + phosphate in the intracellular. N-Ribosylnicotinamide:orthophosphate ribosyltransferase (EC 2.4.2.1), encoded by BSUW23_10490 or BSUW23_11535.

Genes: BSUW23_13495, BSUW23_13485, BSUW23_13490, BSUW23_10490, BSUW23_11535, BSUW23_12720, BSUW23_01600, BSUW23_15440, BSUW23_05870, BSUW23_14310

Subsystem: Nicotinate and nicotinamide metabolism